Membrane Lipid Metabolism in Escherichia coli str. K-12 substr. MG1655
Subsystem of model_PKT_iprop (anicetdji/metabolic-modelling), a genome-scale metabolic model of Escherichia coli str. K-12 substr. MG1655. It holds 41 reactions and 15 genes.
The model file names no subsystems; reactions are grouped by the subsystem or pathway that their identifiers have in BiGG, VMH, KEGG or MetaCyc, so a group may be only a fragment of its pathway.

1. acetyl-CoA acyltransferase (hexadecanoyl-CoA), (r)
   3-Oxooctadecanoyl-CoA + CoA ⇌ Acetyl-CoA + Palmitoyl-CoA (n-C16:0CoA)  (cytoplasm)
   Genes: fadI or fadA

2. acetyl-CoA C-acetyltransferase, EC 2.3.1.9
   2 Acetyl-CoA → Acetoacetyl-CoA + CoA  (cytoplasm)
   Genes: atoB or fadI or fadA Closed in the default model.

3. 3-hydroxyacyl-CoA dehydrogenase (acetoacetyl-CoA), EC 1.1.1.35
   Acetoacetyl-CoA + H+ + NADH ⇌ (S)-3-Hydroxybutanoyl-CoA + NAD+  (cytoplasm)
   Genes: fadB or fadJ

4. 3-hydroxyacyl-CoA dehydratase (3-hydroxybutanoyl-CoA), EC 4.2.1.150, 4.2.1.17, 4.2.1.55
   (S)-3-Hydroxybutanoyl-CoA ⇌ Crotonoyl-CoA + H2O  (cytoplasm)
   Genes: fadB or fadJ

5. acyl-CoA dehydrogenase (butanoyl-CoA), EC 1.3.3.6, 1.3.8.1, 1.3.8.7
   Butanoyl-CoA + FAD ⇌ Crotonoyl-CoA + FADH2  (cytoplasm)
   Genes: fadE

6. acetyl-CoA C-acyltransferase (butanoyl-CoA) (r), EC 2.3.1.16, 2.3.1.9
   Acetyl-CoA + Butanoyl-CoA ⇌ 3-Oxohexanoyl-CoA + CoA  (cytoplasm)
   Genes: fadI or fadA

7. 3-hydroxyacyl-CoA dehydrogenase (3-oxohexanoyl-CoA), EC 1.1.1.211, 1.1.1.35
   3-Oxohexanoyl-CoA + H+ + NADH ⇌ (S)-3-Hydroxyhexanoyl-CoA + NAD+  (cytoplasm)
   Genes: fadB or fadJ

8. 3-hydroxyacyl-CoA dehydratase (3-hydroxyhexanoyl-CoA), EC 4.2.1.17, 4.2.1.74
   (S)-3-Hydroxyhexanoyl-CoA ⇌ H2O + trans-Hex-2-enoyl-CoA  (cytoplasm)
   Genes: fadB or fadJ

9. acyl-CoA dehydrogenase (hexanoyl-CoA), EC 1.3.99.3
   FAD + Hexanoyl-CoA (n-C6:0CoA) ⇌ FADH2 + trans-Hex-2-enoyl-CoA  (cytoplasm)
   Genes: fadE

10. acetyl-CoA C-acyltransferase (hexanoyl-CoA) (r), EC 2.3.1.9
   Acetyl-CoA + Hexanoyl-CoA (n-C6:0CoA) ⇌ 3-Oxooctanoyl-CoA + CoA  (cytoplasm)
   Genes: fadI or fadA

11. 3-hydroxyacyl-CoA dehydrogenase (3-oxooctanoyl-CoA), EC 1.1.1.211, 1.1.1.35
   3-Oxooctanoyl-CoA + H+ + NADH ⇌ (S)-3-Hydroxyoctanoyl-CoA + NAD+  (cytoplasm)
   Genes: fadB or fadJ

12. 3-hydroxyacyl-CoA dehydratase (3-hydroxyoctanoyl-CoA), EC 4.2.1.17, 4.2.1.74
   (S)-3-Hydroxyoctanoyl-CoA ⇌ H2O + trans-Oct-2-enoyl-CoA  (cytoplasm)
   Genes: fadB or fadJ

13. acyl-CoA dehydrogenase (octanoyl-CoA), EC 1.3.3.6, 1.3.8.7, 1.3.8.8
   FAD + Octanoyl-CoA (n-C8:0CoA) ⇌ FADH2 + trans-Oct-2-enoyl-CoA  (cytoplasm)
   Genes: fadE

14. acetyl-CoA C-acyltransferase (octanoyl-CoA) (r), EC 2.3.1.16, 2.3.1.9
   Acetyl-CoA + Octanoyl-CoA (n-C8:0CoA) ⇌ 3-Oxodecanoyl-CoA + CoA  (cytoplasm)
   Genes: fadI or fadA

15. 3-hydroxyacyl-CoA dehydrogenase (3-oxodecanoyl-CoA), EC 1.1.1.211, 1.1.1.35
   3-Oxodecanoyl-CoA + H+ + NADH ⇌ (S)-3-Hydroxydecanoyl-CoA + NAD+  (cytoplasm)
   Genes: fadB or fadJ

16. 3-hydroxyacyl-CoA dehydratase (3-hydroxydecanoyl-CoA), EC 4.2.1.17, 4.2.1.74
   (S)-3-Hydroxydecanoyl-CoA ⇌ trans-Dec-2-enoyl-CoA + H2O  (cytoplasm)
   Genes: fadB or fadJ

17. acyl-CoA dehydrogenase (decanoyl-CoA), EC 1.3.99.3
   Decanoyl-CoA (n-C10:0CoA) + FAD ⇌ trans-Dec-2-enoyl-CoA + FADH2  (cytoplasm)
   Genes: fadE

18. acetyl-CoA C-acyltransferase (decanoyl-CoA) (r), EC 2.3.1.9
   Acetyl-CoA + Decanoyl-CoA (n-C10:0CoA) ⇌ 3-Oxododecanoyl-CoA + CoA  (cytoplasm)
   Genes: fadI or fadA

19. 3-hydroxyacyl-CoA dehydrogenase (3-oxododecanoyl-CoA), EC 1.1.1.211, 1.1.1.35
   3-Oxododecanoyl-CoA + H+ + NADH ⇌ (S)-3-Hydroxydodecanoyl-CoA + NAD+  (cytoplasm)
   Genes: fadB or fadJ

20. 3-hydroxyacyl-CoA dehydratase (3-hydroxydodecanoyl-CoA), EC 4.2.1.17, 4.2.1.74
   (S)-3-Hydroxydodecanoyl-CoA ⇌ trans-Dodec-2-enoyl-CoA + H2O  (cytoplasm)
   Genes: fadB or fadJ

21. acyl-CoA dehydrogenase (dodecanoyl-CoA), EC 1.3.3.6, 1.3.8.7, 1.3.8.8
   Dodecanoyl-CoA (n-C12:0CoA) + FAD ⇌ trans-Dodec-2-enoyl-CoA + FADH2  (cytoplasm)
   Genes: fadE

22. acetyl-CoA C-acyltransferase (dodecanoyl-CoA) (r), EC 2.3.1.16, 2.3.1.9
   Acetyl-CoA + Dodecanoyl-CoA (n-C12:0CoA) ⇌ 3-Oxotetradecanoyl-CoA + CoA  (cytoplasm)
   Genes: fadI or fadA

23. 3-hydroxyacyl-CoA dehydrogenase (3-oxotetradecanoyl-CoA), EC 1.1.1.211, 1.1.1.35
   3-Oxotetradecanoyl-CoA + H+ + NADH ⇌ (S)-3-Hydroxytetradecanoyl-CoA + NAD+  (cytoplasm)
   Genes: fadB or fadJ

24. 3-hydroxyacyl-CoA dehydratase (3-hydroxytetradecanoyl-CoA), EC 4.2.1.17, 4.2.1.74
   (S)-3-Hydroxytetradecanoyl-CoA ⇌ H2O + trans-Tetradec-2-enoyl-CoA  (cytoplasm)
   Genes: fadB or fadJ

25. acyl-CoA dehydrogenase (tetradecanoyl-CoA), EC 1.3.3.6, 1.3.8.7, 1.3.8.8
   FAD + Tetradecanoyl-CoA (n-C14:0CoA) ⇌ FADH2 + trans-Tetradec-2-enoyl-CoA  (cytoplasm)
   Genes: fadE

26. 3-cis-2-trans-enoyl-CoA isomerase, EC 5.3.3.8
   Tetradecenoyl-CoA (n-C14:1CoA) ⇌ trans-Tetradec-2-enoyl-CoA  (cytoplasm)
   Genes: fadB

27. acetyl-CoA C-acyltransferase (tetradecanoyl-CoA) (r), EC 2.3.1.155, 2.3.1.16, 2.3.1.9
   Acetyl-CoA + Tetradecanoyl-CoA (n-C14:0CoA) ⇌ 3-Oxohexadecanoyl-CoA + CoA  (cytoplasm)
   Genes: fadI or fadA

28. 3-hydroxyacyl-CoA dehydrogenase (3-oxohexadecanoyl-CoA), EC 1.1.1.211, 1.1.1.35
   3-Oxohexadecanoyl-CoA + H+ + NADH ⇌ (S)-3-Hydroxyhexadecanoyl-CoA + NAD+  (cytoplasm)
   Genes: fadB or fadJ

29. 3-hydroxyacyl-CoA dehydratase (3-hydroxyhexadecanoyl-CoA), EC 4.2.1.17, 4.2.1.74
   (S)-3-Hydroxyhexadecanoyl-CoA ⇌ H2O + trans-Hexadec-2-enoyl-CoA  (cytoplasm)
   Genes: fadB or fadJ

30. acyl-CoA dehydrogenase (hexadecanoyl-CoA), EC 1.3.3.6, 1.3.8.7, 1.3.8.8
   FAD + Palmitoyl-CoA (n-C16:0CoA) ⇌ FADH2 + trans-Hexadec-2-enoyl-CoA  (cytoplasm)
   Genes: fadE

31. 3-cis-2-trans-enoyl-CoA isomerase, EC 5.3.3.8
   Hexadecenoyl-CoA (n-C16:1CoA) ⇌ trans-Hexadec-2-enoyl-CoA  (cytoplasm)
   Genes: fadB

32. acetyl-CoA carboxylase, EC 6.4.1.2
   Acetyl-CoA + ATP + Bicarbonate → ADP + H+ + Malonyl-CoA + Phosphate  (cytoplasm)
   Genes: accA and accD and accB and accC

33. Malonyl-CoA-ACP transacylase, EC 2.3.1.-, 2.3.1.0, 2.3.1.39
   acyl carrier protein + Malonyl-CoA ⇌ CoA + Malonyl-[acyl-carrier protein]  (cytoplasm)
   Genes: acpP and fabD

34. beta-ketoacyl-ACP synthase, EC 2.3.1.-, 2.3.1.179, 2.3.1.180
   Acetyl-ACP + H+ + Malonyl-[acyl-carrier protein] → acyl carrier protein + Acetoacetyl-ACP + CO2  (cytoplasm)
   Genes: fabB or fabF

35. Acetyl-CoA ACP transacylase, EC 2.3.1.-, 2.3.1.179, 2.3.1.180
   acyl carrier protein + Acetyl-CoA ⇌ Acetyl-ACP + CoA  (cytoplasm)
   Genes: acpP and fabH

36. beta-ketoacyl-ACP synthase (2), EC 2.3.1.180
   Acetyl-CoA + H+ + Malonyl-[acyl-carrier protein] → Acetoacetyl-ACP + CO2 + CoA  (cytoplasm)
   Genes: fabH

37. Malonyl-ACP decarboxylase, EC 2.3.1, 4.1.1.87
   H+ + Malonyl-[acyl-carrier protein] → Acetyl-ACP + CO2  (cytoplasm)
   Genes: fabB

38. acyl-CoA dehydrogenase (octadecanoyl-CoA)
   FAD + Stearoyl-CoA (n-C18:0CoA) ⇌ FADH2 + trans-Octadec-2-enoyl-CoA  (cytoplasm)
   Genes: fadE

39. 3-cis-2-trans-enoyl-CoA isomerase, EC 5.3.3.8
   Octadecenoyl-CoA (n-C18:1CoA) ⇌ trans-Octadec-2-enoyl-CoA  (cytoplasm)
   Genes: fadB

40. 3-hydroxyacyl-CoA dehydratase (3-hydroxyoctadecanoyl-CoA), EC 4.2.1.134, 4.2.1.17
   (S)-3-Hydroxyoctadecanoyl-CoA ⇌ H2O + trans-Octadec-2-enoyl-CoA  (cytoplasm)
   Genes: fadB or fadJ

41. 3-hydroxyacyl-CoA dehydrogenase (3-oxooctadecanoyl-CoA), peroxisomal, EC 1.1.1.35
   3-Oxooctadecanoyl-CoA + H+ + NADH ⇌ (S)-3-Hydroxyoctadecanoyl-CoA + NAD+  (cytoplasm)
   Genes: fadB or fadJ